Tryptophan metabolism in Cutibacterium acnes HL097PA1
Subsystem of AGORA2 Cutibacterium acnes HL097PA1, a genome-scale metabolic model of Cutibacterium acnes HL097PA1, version 2.01. It holds 10 reactions and 13 genes.

- 2-aminomuconate(2-) + H2O + H+ + NADPH -> 2-oxoadipate(2-) + NADP+ + Ammonium in the cytosol. 2-Aminomuconate Reductase (EC 1.5.1.-), encoded by WP_002523641.1. KEGG R01938; MetaNetX MNXR95807.
- 5-(beta-Formylethyl)-4,6-dihydroxypicolinate + H2O + NADP+ <-> 5-(beta-Carboxyethyl)-4,6-dihydroxypicolinate + 2 H+ + NADPH in the cytosol. 5-(2-Formylethyl)-4,6-dihydroxypicolinate: NADP+ Oxidoreductase, encoded by WP_002523027.1 or HMPREF9344_RS07810.
- 5-(beta-Formylethyl)-4,6-dihydroxypicolinate + H2O + NAD+ <-> 5-(beta-Carboxyethyl)-4,6-dihydroxypicolinate + 2 H+ + NADH in the cytosol. 5-(2-Formylethyl)-4,6-dihydroxypicolinate: NAD+ Oxidoreductase, encoded by WP_002523027.1 or HMPREF9344_RS07810.
- 2 3-hydroxyanthranilate + 4 O2 -> Cinnavalininate + 2 Hydrogen peroxide + 4 H+ + 2 superoxide in the cytosol. Catalase (EC 1.11.1.6), encoded by WP_002515777.1 or HMPREF9344_RS08820. KEGG R02670.
- N-(5-Phospho-D-ribosyl)anthranilate <-> 1-(2-Carboxyphenylamino)-1-deoxy-D-ribulose 5-phosphate in the cytosol. phosphoribosylanthranilate isomerase (EC 5.3.1.24), encoded by 765064.3.2217_7.peg. MetaNetX MNXR4422.
- 1-(2-Carboxyphenylamino)-1-deoxy-D-ribulose 5-phosphate + H+ -> C-(3-Indolyl)-glycerol 3-phosphate + CO2 + H2O in the cytosol. indole-3-glycerol-phosphate synthase (EC 4.1.1.48), encoded by 765064.3.2191_9.peg. MetaNetX MNXR3091.
- C-(3-Indolyl)-glycerol 3-phosphate + L-serine -> Glyceraldehyde 3-phosphate + H2O + L-tryptophan in the cytosol. tryptophan synthase (indoleglycerol phosphate) (EC 4.2.1.20), encoded by 765064.3.2192_11.peg or 765064.3.2193_10.peg. MetaNetX MNXR7565.
- C-(3-Indolyl)-glycerol 3-phosphate <-> Glyceraldehyde 3-phosphate + Indole in the cytosol. (1S,2R)-1-C-(indol-3-yl)glycerol 3-phosphate (EC 4.2.1.20), encoded by (HMPREF9344_RS01210 and HMPREF9344_RS01205) or HMPREF9344_RS07885. MetaNetX MNXR9546.
- Indole + L-serine -> H2O + L-tryptophan in the cytosol. tryptophan synthase (indole) (EC 4.2.1.122, 4.2.1.20), encoded by (HMPREF9344_RS01205 and HMPREF9344_RS01210) or HMPREF9344_RS07885.
- H2O + L-tryptophan -> Indole + Ammonium + Pyruvate in the cytosol. Tryptophanase (L-tryptophan) irreversible, encoded by HMPREF9344_RS01520.

Genes: WP_002523641.1, WP_002523027.1, HMPREF9344_RS07810, WP_002515777.1, HMPREF9344_RS08820, 765064.3.2191_9.peg, 765064.3.2217_7.peg, HMPREF9344_RS01520, 765064.3.2192_11.peg, 765064.3.2193_10.peg, HMPREF9344_RS01205, HMPREF9344_RS01210, HMPREF9344_RS07885